Ethylbenzene degradation in Escherichia coli O26:H11 (strain 11368 / EHEC)
Subsystem of Path2Models BMID000000141297, a genome-scale metabolic model of Escherichia coli O26:H11 (strain 11368 / EHEC). It holds 2 reactions and 6 genes.
The model assigns no subsystems; reactions are grouped by the KEGG pathway of their KEGG reaction, so a group may be only a fragment of its pathway. Arrows are two-way because the pipeline did not curate directions.

reaction | equation | compartment | EC | gene rule | PMID
MNXR59866_i: R05506 | CoA + 3-oxo-3-phenylpropionyl-CoA <-> acetyl-CoA(4-) + benzoyl-CoA | intracellular | 2.3.1.-, 2.3.1.16 | ECO26_3329 or ECO26_4742 or MetaCyc_GCY7_3418_MONOMER or MetaCyc_GCY7_4897_MONOMER | -
MNXR16109_i: R05440 | H(+) + NADH(2-) + ethylbenzene + dioxygen <-> cis-1,2-dihydro-3-ethylcatechol + NAD(+) | intracellular | 1.14.12.- | ECO26_3587 or ECO26_3589 | -

Genes: ECO26_3329, ECO26_4742, MetaCyc_GCY7_3418_MONOMER, MetaCyc_GCY7_4897_MONOMER, ECO26_3587, ECO26_3589